One subsystem of Roseibacterium-elongatum (paromita98/RECONSTRUCTION-OF-GENOME-SCALE-METABOLIC-MODEL), a genome-scale metabolic model of Roseicyclus elongatus: 33 reactions and 1 gene.

1. CDPdiacylglycerol:sn-glycerol-3-phosphate 3-phosphatidyltransferase, EC 2.7.8.5
   Glycerol-3-phosphate + CDP-diacylglycerol ⇌ CMP + Phosphatidylglycerophosphate  (cytosol)
   Genes: NZ_CP004372_1_679182_678526

2. Phosphatidylglycerophosphate phosphohydrolase, EC 3.1.3.27
   H2O + Phosphatidylglycerophosphate → Phosphate + H+ + Phosphatidylglycerol  (cytosol)

3. Phosphatidylglycerol phosphate phosphatase (Ecoli), EC 3.1.3.27
   H2O + Phosphatidylglycerophosphate → Phosphate + H+ + Phospatidylglycerol (Ecoli)  (cytosol)

4. Phosphatidylglycerol synthase (n-C12:0), EC 2.7.8.5
   Glycerol-3-phosphate + CDP-1,2-didodecanoylglycerol → CMP + Phosphatidylglycerophosphate didodecanoyl  (cytosol)
   Genes: NZ_CP004372_1_679182_678526

5. phosphatidylglycerol phosphate phosphatase (n-C14:0), EC 3.1.3.27
   H2O + Phosphatidylglycerophosphate didodecanoyl → Phosphate + H+ + Phosphatidylglycerol didodecanoyl  (cytosol)

6. Phosphatidylglycerol synthase (n-C14:0), EC 2.7.8.5
   Glycerol-3-phosphate + CDP-1,2-ditetradecanoylglycerol → CMP + Phosphatidylglycerophosphate ditetradecanoyl  (cytosol)
   Genes: NZ_CP004372_1_679182_678526

7. phosphatidylglycerol phosphate phosphatase (n-C14:0), EC 3.1.3.27
   H2O + Phosphatidylglycerophosphate ditetradecanoyl → Phosphate + H+ + Phosphatidylglycerol ditetradecanoyl  (cytosol)

8. Phosphatidylglycerol synthase (n-C14:1), EC 2.7.8.5
   Glycerol-3-phosphate + CDP-1,2-ditetradec-7-enoylglycerol → CMP + Phosphatidylglycerophosphate ditetradec-7-enoyl  (cytosol)
   Genes: NZ_CP004372_1_679182_678526

9. phosphatidylglycerol phosphate phosphatase (n-C14:1), EC 3.1.3.27
   H2O + Phosphatidylglycerophosphate ditetradec-7-enoyl → Phosphate + H+ + Phosphatidylglycerol ditetradec-7-enoyl  (cytosol)

10. Phosphatidylglycerol synthase (n-C16:0), EC 2.7.8.5
   Glycerol-3-phosphate + CDP-1,2-dihexadecanoylglycerol → CMP + Phosphatidylglycerophosphate dihexadecanoyl  (cytosol)
   Genes: NZ_CP004372_1_679182_678526

11. phosphatidylglycerol phosphate phosphatase (n-C16:0), EC 3.1.3.27
   H2O + Phosphatidylglycerophosphate dihexadecanoyl → Phosphate + H+ + Phosphatidylglycerol dihexadecanoyl  (cytosol)

12. Phosphatidylglycerol synthase (n-C16:1), EC 2.7.8.5
   Glycerol-3-phosphate + CDP-1,2-dihexadec-9-enoylglycerol → CMP + Phosphatidylglycerophosphate dihexadec-9-enoyl  (cytosol)
   Genes: NZ_CP004372_1_679182_678526

13. phosphatidylglycerol phosphate phosphatase (n-C16:1), EC 3.1.3.27
   H2O + Phosphatidylglycerophosphate dihexadec-9-enoyl → Phosphate + H+ + Phosphatidylglycerol dihexadec-9-enoyl  (cytosol)

14. Phosphatidylglycerol synthase (n-C18:0), EC 2.7.8.5
   Glycerol-3-phosphate + CDP-1,2-dioctadecanoylglycerol → CMP + Phosphatidylglycerophosphate dioctadecanoyl  (cytosol)
   Genes: NZ_CP004372_1_679182_678526

15. phosphatidylglycerol phosphate phosphatase (n-C18:0), EC 3.1.3.27
   H2O + Phosphatidylglycerophosphate dioctadecanoyl → Phosphate + H+ + Phosphatidylglycerol dioctadecanoyl  (cytosol)

16. Phosphatidylglycerol synthase (n-C18:1), EC 2.7.8.5
   Glycerol-3-phosphate + CDP-1,2-dioctadec-11-enoylglycerol → CMP + Phosphatidylglycerophosphate dioctadec-11-enoyl  (cytosol)
   Genes: NZ_CP004372_1_679182_678526

17. phosphatidylglycerol phosphate phosphatase (n-C18:1), EC 3.1.3.27
   H2O + Phosphatidylglycerophosphate dioctadec-11-enoyl → Phosphate + H+ + Phosphatidylglycerol dioctadec-11-enoyl  (cytosol)

18. isoheptadecanoyl-CDPdiacylglycerol:sn-glycerol-3-phosphate 3-phosphatidyltransferase, EC 2.7.8.5
   Glycerol-3-phosphate + CDP-1,2-diisoheptadecanoylglycerol ⇌ CMP + Diisoheptadecanoylphosphatidylglycerophosphate  (cytosol)
   Genes: NZ_CP004372_1_679182_678526

19. isoheptadecanoyl-Phosphatidylglycerophosphate phosphohydrolase, EC 3.1.3.27
   H2O + Diisoheptadecanoylphosphatidylglycerophosphate → Phosphate + H+ + Diisoheptadecanoylphosphatidylglycerol  (cytosol)

20. anteisoheptadecanoyl-CDPdiacylglycerol:sn-glycerol-3-phosphate 3-phosphatidyltransferase, EC 2.7.8.5
   Glycerol-3-phosphate + CDP-1,2-dianteisoheptadecanoylglycerol ⇌ CMP + Dianteisoheptadecanoylphosphatidylglycerophosphate  (cytosol)
   Genes: NZ_CP004372_1_679182_678526

21. anteisoheptadecanoyl-Phosphatidylglycerophosphate phosphohydrolase, EC 3.1.3.27
   H2O + Dianteisoheptadecanoylphosphatidylglycerophosphate → Phosphate + H+ + Dianteisoheptadecanoylphosphatidylglycerol  (cytosol)

22. isotetradecanoyl-CDPdiacylglycerol:sn-glycerol-3-phosphate 3-phosphatidyltransferase, EC 2.7.8.5
   Glycerol-3-phosphate + CDP-1,2-diisotetradecanoylglycerol ⇌ CMP + Diisotetradecanoylphosphatidylglycerophosphate  (cytosol)
   Genes: NZ_CP004372_1_679182_678526

23. isotetradecanoyl-Phosphatidylglycerophosphate phosphohydrolase, EC 3.1.3.27
   H2O + Diisotetradecanoylphosphatidylglycerophosphate → Phosphate + H+ + Diisotetradecanoylphosphatidylglycerol  (cytosol)

24. isopentadecanoyl-CDPdiacylglycerol:sn-glycerol-3-phosphate 3-phosphatidyltransferase, EC 2.7.8.5
   Glycerol-3-phosphate + CDP-1,2-diisopentadecanoylglycerol ⇌ CMP + Diisopentadecanoylphosphatidylglycerophosphate  (cytosol)
   Genes: NZ_CP004372_1_679182_678526

25. isopentadecanoyl-Phosphatidylglycerophosphate phosphohydrolase, EC 3.1.3.27
   H2O + Diisopentadecanoylphosphatidylglycerophosphate → Phosphate + H+ + Diisopentadecanoylphosphatidylglycerol  (cytosol)

26. anteisopentadecanoyl-CDPdiacylglycerol:sn-glycerol-3-phosphate 3-phosphatidyltransferase, EC 2.7.8.5
   Glycerol-3-phosphate + CDP-1,2-dianteisopentadecanoylglycerol ⇌ CMP + Dianteisopentadecanoylphosphatidylglycerophosphate  (cytosol)
   Genes: NZ_CP004372_1_679182_678526

27. anteisopentadecanoyl-Phosphatidylglycerophosphate phosphohydrolase, EC 3.1.3.27
   H2O + Dianteisopentadecanoylphosphatidylglycerophosphate → Phosphate + H+ + Dianteisopentadecanoylphosphatidylglycerol  (cytosol)

28. isohexadecanoyl-CDPdiacylglycerol:sn-glycerol-3-phosphate 3-phosphatidyltransferase, EC 2.7.8.5
   Glycerol-3-phosphate + CDP-1,2-diisohexadecanoylglycerol ⇌ CMP + Diisohexadecanoylphosphatidylglycerophosphate  (cytosol)
   Genes: NZ_CP004372_1_679182_678526

29. isohexadecanoyl-Phosphatidylglycerophosphate phosphohydrolase, EC 3.1.3.27
   H2O + Diisohexadecanoylphosphatidylglycerophosphate → Phosphate + H+ + Diisohexadecanoylphosphatidylglycerol  (cytosol)

30. PGP phosphatase, EC 3.1.3.27
   H2O + phosphatidylglycerolphosphate (1-oleoyl, 2-palmitoyl) → Phosphate + (2S)-2,3-dihydroxypropyl (2R)-2-(hexadecanoyloxy)-3-[(9Z)-octadec-9-enoyloxy]propyl phosphate  (cytosol)

31. phosphatidylglycerol phosphatase, EC 3.1.3.27
   H2O + phosphatidylglycerolphosphate (1,2-di-stearoyl) → Phosphate + phosphatidylglycerol (dioctadecanoyl, n-C18:0)  (cytosol)

32. phosphatidylglycerol phosphatase, EC 3.1.3.27
   H2O + 1,2-dipalmitoyl-phosphatidylglycerol-phosphate → Phosphate + (2R)-2,3-bis(hexadecanoyloxy)propyl (2S)-2,3-dihydroxypropyl phosphate  (cytosol)

33. phosphatidylglycerol phosphatase, EC 3.1.3.27
   H2O + Phosphatidylglycerophosphate (dihexadec-9-enoyl, n-C16:1) → Phosphate + phosphatidylglycerol (dihexadec-9-enoyl, n-C16:1)  (cytosol)

Subsystem: cardiolipin biosynthesis II